Drug metabolism in Homo sapiens (part 2 of 4)
Subsystem of blankName (saracardoso/Metabolic_Models), a genome-scale metabolic model of Homo sapiens. It holds 572 reactions and 55 genes.

143. 3-alpha-iso-pravastatin exit into portal blood (MAR12384)
   3-alpha-iso-pravastatin [cytosol] <-> 3-alpha-iso-pravastatin [extracellular]
   Evidence: PMID 11192473

144. isomerization of pravastatin to 6-epi-pravastatin in hepatocytes (MAR12430)
   pravastatin -> 6-epipravastatin  (cytosol)
   Evidence: PMID 9929499, 1680649, 11192473, 9804052 Closed in the default model.

145. efflux of 6-epipravastatin into bile (MAR12428)
   ATP [cytosol] + H2O [cytosol] + 6-epipravastatin [cytosol] -> ADP [cytosol] + H+ [cytosol] + Pi [cytosol] + 6-epipravastatin [extracellular]
   Genes: ABCC2 or ABCB11 or ABCG2
   Evidence: PMID 16714062, 17177112 Closed in the default model.

146. 6-epi-pravastatin exit into portal blood (MAR12429)
   6-epipravastatin [cytosol] <-> 6-epipravastatin [extracellular]
   Evidence: PMID 11192473

147. pravastatin efflux into lumen for excretion into feces (MAR12821)
   ATP [cytosol] + H2O [cytosol] + pravastatin [cytosol] -> ADP [cytosol] + H+ [cytosol] + Pi [cytosol] + pravastatin [extracellular]
   Genes: ABCC2 or ABCG2
   Evidence: PMID 17177112
   Rhea 63909, 63908 Closed in the default model.

148. uptake of pravastatin by enterocytes via proton coupled mechanism (MAR12825)
   H+ [extracellular] + pravastatin [extracellular] -> H+ [cytosol] + pravastatin [cytosol]
   Evidence: PMID 11192473, 1680649, 11192473 Closed in the default model.

149. pravastatin exit into portal blood (MAR12827)
   pravastatin [cytosol] -> pravastatin [extracellular]
   Evidence: PMID 11192473 Closed in the default model.

150. PVSitr (MAR12979)
   pravastatin [cytosol] <-> pravastatin [endoplasmic reticulum]

151. conversion of pravastatin to 3-alpha-5-beta-dihydroxy pravastatin in entercoytes (MAR12360), EC 1.14.13.-
   H+ + 2 NADPH + 2 O2 + pravastatin -> 2 H2O + 2 NADP+ + 3'-alpha,5'beta-dihydroxy-pravastatin / 3'-alpha5'beta6'beta-trihydroxy pravastatin  (endoplasmic reticulum)
   Genes: CYP3A4
   Evidence: PMID 9929499, 1680649, 9804052, 11192473 Closed in the default model.

152. 35DHPVSitr (MAR12889)
   3'-alpha,5'beta-dihydroxy-pravastatin / 3'-alpha5'beta6'beta-trihydroxy pravastatin [endoplasmic reticulum] -> 3'-alpha,5'beta-dihydroxy-pravastatin / 3'-alpha5'beta6'beta-trihydroxy pravastatin [cytosol] Closed in the default model.

153. 3-alpha-5-beta-dihydroxy pravastatin exit into portal blood (MAR12361)
   3'-alpha,5'beta-dihydroxy-pravastatin / 3'-alpha5'beta6'beta-trihydroxy pravastatin [cytosol] <-> 3'-alpha,5'beta-dihydroxy-pravastatin / 3'-alpha5'beta6'beta-trihydroxy pravastatin [extracellular]
   Evidence: PMID 11192473

154. oxidation of pravastatin to 3-hydroxy pravastatin in hepatocytes (MAR12375), EC 1.14.13.-, 1.14.13.30
   H+ + NADPH + O2 + pravastatin -> H2O + NADP+ + 3'-S-hydroxy-pravastatin  (endoplasmic reticulum)
   Genes: CYP3A4 or CYP4F2 or CYP4F3
   Evidence: PMID 9929499, 1680649, 9804052, 11192473 Closed in the default model.

155. 3HPVSitr (MAR12894)
   3'-S-hydroxy-pravastatin [endoplasmic reticulum] -> 3'-S-hydroxy-pravastatin [cytosol] Closed in the default model.

156. efflux of 3-S-hydroxy-pravastatin into bile (MAR12376)
   ATP [cytosol] + H2O [cytosol] + 3'-S-hydroxy-pravastatin [cytosol] -> ADP [cytosol] + H+ [cytosol] + Pi [cytosol] + 3'-S-hydroxy-pravastatin [extracellular]
   Genes: ABCC2 or ABCB11 or ABCG2
   Evidence: PMID 16714062, 17177112 Closed in the default model.

157. 3-hydroxy pravastatin exit into portal blood (MAR12377)
   3'-S-hydroxy-pravastatin [cytosol] -> 3'-S-hydroxy-pravastatin [extracellular]
   Evidence: PMID 11192473 Closed in the default model.

158. 3HPVSCOAhc (MAR12991)
   ATP + CoA + 3'-S-hydroxy-pravastatin -> AMP + PPi + 3'-S-hydroxy-pravastatin-CoA  (cytosol)

159. 3HPVSCOAitm (MAR12895)
   3'-S-hydroxy-pravastatin-CoA [mitochondria] <-> 3'-S-hydroxy-pravastatin-CoA [cytosol]

160. 3HPVSCOAitx (MAR12896)
   3'-S-hydroxy-pravastatin-CoA [cytosol] -> 3'-S-hydroxy-pravastatin-CoA [peroxisome] Closed in the default model.

161. beta oxidation of 3-S-hydroxy-pravastatin-CoA to tetranor-CoA in hepatocytes, peroxisomes (MAR12372), EC 1.3.3.6, 4.2.1.17, 1.1.1.35, 2.3.1.16
   2 CoA + 2 H2O + 2 NAD+ + O2 + 3'-S-hydroxy-pravastatin-CoA -> 2 acetyl-CoA + 2 H+ + 2 H2O2 + 2 NADH + 3'-S-hydroxy-pravastatin-tetranor-CoA  (peroxisome)
   Genes: ACAA1 or EHHADH or HSD17B4 or ACOX1
   Evidence: PMID 1680649 Closed in the default model.

162. 3HPVSTETCOAitx (MAR12898)
   3'-S-hydroxy-pravastatin-tetranor-CoA [peroxisome] -> 3'-S-hydroxy-pravastatin-tetranor-CoA [cytosol] Closed in the default model.

163. oxidation of pravastatin to desacyl pravastatin in hepatocytes (MAR12569), EC 1.14.13.-
   6 H+ + NADPH + 5 SAH + pravastatin -> 2 H2O + NADP+ + 5 SAM + desacyl dehydro-pravastatin  (endoplasmic reticulum)
   Genes: CYP3A4
   Evidence: PMID 9929499, 1680649, 9804052, 11192474

164. DSPVSitr (MAR12946)
   desacyl dehydro-pravastatin [endoplasmic reticulum] <-> desacyl dehydro-pravastatin [cytosol]

165. efflux of desacyl dehydro-pravastatin into bile (MAR12570)
   ATP [cytosol] + H2O [cytosol] + desacyl dehydro-pravastatin [cytosol] -> ADP [cytosol] + H+ [cytosol] + Pi [cytosol] + desacyl dehydro-pravastatin [extracellular]
   Genes: ABCC2 or ABCB11 or ABCG2
   Evidence: PMID 16714062, 17177112 Closed in the default model.

166. exit of desacyl dehydro-pravastatin into hepatic vein (MAR12571)
   desacyl dehydro-pravastatin [cytosol] <-> desacyl dehydro-pravastatin [extracellular]
   Evidence: PMID 1680649, 11192473, 9804052, 16714062, 18563955

167. glucuronidation of pravastatin in hepatocytes (MAR12822)
   UDP-glucuronate + pravastatin -> H+ + UDP + pravastatin glucuronide  (endoplasmic reticulum)
   Evidence: PMID 1680649, 11950779 Closed in the default model.

168. PVSGLUCitr (MAR12980)
   pravastatin glucuronide [endoplasmic reticulum] -> pravastatin glucuronide [cytosol] Closed in the default model.

169. efflux of pravastatin glucuronide into bile (MAR12823)
   ATP [cytosol] + H2O [cytosol] + pravastatin glucuronide [cytosol] -> ADP [cytosol] + H+ [cytosol] + Pi [cytosol] + pravastatin glucuronide [extracellular]
   Genes: ABCC2 or ABCB11 or ABCG2
   Evidence: PMID 16714062, 17177112 Closed in the default model.

170. exit of pravastatin glucuronide into hepatic vein (MAR12824)
   pravastatin glucuronide [cytosol] -> pravastatin glucuronide [extracellular]
   Evidence: PMID 1680649, 11192473, 9804052, 16714062, 18563955 Closed in the default model.

171. formation of triol metabolite of pravastatin in hepatocytes (MAR12869), EC 1.14.13.-
   2 H+ + 2 NADPH + 2 O2 + pravastatin -> H2O2 + 2 NADP+ + triol metabolite of pravastatin  (endoplasmic reticulum)
   Genes: CYP3A4
   Evidence: PMID 9929499, 1680649, 9804052, 11192474 Closed in the default model.

172. oxidation of triol metabolite to 3-keto-5,6,-dihydroxy-pravastatin in hepatocytes (MAR12406), EC 1.14.13.-
   H+ + NADPH + O2 + triol metabolite of pravastatin -> 2 H2O + NADP+ + 3-keto-5,6,-dihydroxy-pravastatin  (endoplasmic reticulum)
   Genes: CYP3A4
   Evidence: PMID 9929499, 1680649, 9804052, 11192474 Closed in the default model.

173. 56DHPVSitr (MAR12908)
   3-keto-5,6,-dihydroxy-pravastatin [endoplasmic reticulum] -> 3-keto-5,6,-dihydroxy-pravastatin [cytosol] Closed in the default model.

174. efflux of 3-keto-5,6,-dihydroxy-pravastatin into bile (MAR12407)
   ATP [cytosol] + H2O [cytosol] + 3-keto-5,6,-dihydroxy-pravastatin [cytosol] -> ADP [cytosol] + H+ [cytosol] + Pi [cytosol] + 3-keto-5,6,-dihydroxy-pravastatin [extracellular]
   Genes: ABCC2 or ABCB11 or ABCG2
   Evidence: PMID 16714062, 17177112 Closed in the default model.

175. exit of 3-keto-5,6,-dihydroxy-pravastatin into hepatic vein (MAR12408)
   3-keto-5,6,-dihydroxy-pravastatin [cytosol] -> 3-keto-5,6,-dihydroxy-pravastatin [extracellular]
   Evidence: PMID 1680649, 11192473, 9804052, 16714062, 18563955 Closed in the default model.

176. TRIPVSitr (MAR13019)
   triol metabolite of pravastatin [endoplasmic reticulum] -> triol metabolite of pravastatin [cytosol] Closed in the default model.

177. efflux of triol metabolite of pravastatin into bile (MAR12870)
   ATP [cytosol] + H2O [cytosol] + triol metabolite of pravastatin [cytosol] -> ADP [cytosol] + H+ [cytosol] + Pi [cytosol] + triol metabolite of pravastatin [extracellular]
   Genes: ABCC2 or ABCB11 or ABCG2
   Evidence: PMID 16714062, 17177112 Closed in the default model.

178. exit of triol metabolite of pravastatin into hepatic vein (MAR12871)
   triol metabolite of pravastatin [cytosol] -> triol metabolite of pravastatin [extracellular]
   Evidence: PMID 1680649, 11192473, 9804052, 16714062, 18563955 Closed in the default model.

179. efflux of fluvastatin into bile for excretion into faeces (MAR12725)
   ATP [cytosol] + H2O [cytosol] + fluvastatin [cytosol] -> ADP [cytosol] + H+ [cytosol] + Pi [cytosol] + fluvastatin [extracellular] Closed in the default model.

180. efflux of fluvastatin from enterocytes into portal blood (MAR12726)
   fluvastatin [cytosol] <-> fluvastatin [extracellular]
   Evidence: PMID 11368292

181. threo isomer formation of fluvastatin (MAR12854)
   fluvastatin -> threo-isomer of fluvastain  (cytosol)
   Evidence: PMID 8104114 Closed in the default model.

182. exit of threo-isomer of fluvastain into hepatic vein for excretion in urine (MAR12855)
   threo-isomer of fluvastain [cytosol] -> threo-isomer of fluvastain [extracellular]
   Evidence: PMID 8104114, 11368292 Closed in the default model.

183. FVSitx (MAR12948)
   fluvastatin [cytosol] -> fluvastatin [peroxisome] Closed in the default model.

184. formation of deoxy-fluvastatin-dinor (MAR12562), EC 1.3.3.6, 4.2.1.17, 1.1.1.35, 2.3.1.16
   CoA + H2O + NAD+ + fluvastatin -> acetyl-CoA + H+ + H2O2 + NADH + deoxy-fluvastatin-dinor  (peroxisome)
   Genes: ACAA1 or EHHADH or HSD17B4 or ACOX1
   Evidence: PMID 9804052, 8104114 Closed in the default model.

185. FVSCOAhc (MAR12994)
   ATP + CoA + fluvastatin -> AMP + PPi + fluvastatin-CoA form  (cytosol) Closed in the default model.

186. FVSCOAitx (MAR12949)
   fluvastatin-CoA form [cytosol] -> fluvastatin-CoA form [peroxisome] Closed in the default model.

187. beta oxidation (4 cycles) & CYP oxidation of fluvastatin-CoA to des-isoproylpropionic-acid-fluvastatin-CoA in hepatocytes (MAR12808), EC 1.3.3.6, 4.2.1.17, 1.1.1.35, 2.3.1.16, 1.14.13.-
   4 CoA + 2 H2O + 4 NAD+ + NADPH + 2 O2 + fluvastatin-CoA form -> 4 acetyl-CoA + 3 H+ + 2 H2O2 + 4 NADH + NADP+ + des-isoproylpropionic-acid-fluvastatin-CoA  (peroxisome)
   Genes: ACAA1 or EHHADH or HSD17B4 or CYP2C9 or ACOX1
   Evidence: PMID 9804052, 8104114 Closed in the default model.

188. PROFVSCOAitx (MAR12973)
   des-isoproylpropionic-acid-fluvastatin-CoA [peroxisome] -> des-isoproylpropionic-acid-fluvastatin-CoA [cytosol] Closed in the default model.

189. thioesterase/ hydrolase for release of des-isoproylpropionic-acid-fluvastatin in hepatocytes (MAR12809)
   H2O + 2 SAM + des-isoproylpropionic-acid-fluvastatin-CoA -> CoA + 2 H+ + 2 SAH + des-isoproylpropionic-acid-fluvastatin  (cytosol)
   Evidence: PMID 9804052, 8104114 Closed in the default model.

190. exit of des-isoproylpropionic-acid-fluvastatin into hepatic vein (MAR12810)
   des-isoproylpropionic-acid-fluvastatin [cytosol] -> des-isoproylpropionic-acid-fluvastatin [extracellular]
   Evidence: PMID 8104114, 11368292 Closed in the default model.

191. FVSitr (MAR13023)
   fluvastatin [cytosol] -> fluvastatin [endoplasmic reticulum] Closed in the default model.

192. oxidation of fluvastatin to 5-hydroxy-fluvastatin in hepatocytes (MAR12414), EC 1.14.13.-, 1.14.14.1
   H+ + NADPH + O2 + fluvastatin -> H2O + NADP+ + 5-hydroxy-fluvastatin  (endoplasmic reticulum)
   Genes: CYP2D6 or CYP2C9 or CYP2C8 or CYP3A4
   Evidence: PMID 10064574, 11368292, 8104114, 9804052 Closed in the default model.

193. glucuronidation of 5-hydroxy-fluvastatin (MAR12412)
   UDP-glucuronate + 5-hydroxy-fluvastatin -> H+ + UDP + 5-hydroxy-fluvastatin-glucuronide  (endoplasmic reticulum)
   Evidence: PMID 8104114 Closed in the default model.

194. glucuronidation of 6-hydroxy-fluvastatin (MAR12444)
   UDP-glucuronate + 5-hydroxy-fluvastatin -> H+ + UDP + 6-hydroxy-fluvastatin-glucuronide  (endoplasmic reticulum)
   Evidence: PMID 8104114 Closed in the default model.

195. 5OHFVSitr (MAR12910)
   5-hydroxy-fluvastatin [endoplasmic reticulum] -> 5-hydroxy-fluvastatin [cytosol] Closed in the default model.

196. efflux of 5-hydroxy-fluvastatin into bile for excretion into faeces (MAR12415)
   ATP [cytosol] + H2O [cytosol] + 5-hydroxy-fluvastatin [cytosol] -> ADP [cytosol] + H+ [cytosol] + Pi [cytosol] + 5-hydroxy-fluvastatin [extracellular] Closed in the default model.

197. oxidation of fluvastatin to 6-hydroxy-fluvastatin in hepatocytes (MAR12446), EC 1.14.13.-
   H+ + NADPH + O2 + fluvastatin -> H2O + NADP+ + 6-hydroxy-fluvastatin  (endoplasmic reticulum)
   Genes: CYP2C9
   Evidence: PMID 10064574, 11368292, 8104114, 9804052 Closed in the default model.

198. oxidation of fluvastatin to N-desisopropyl-fluvastatin in hepatocytes (MAR12564), EC 1.14.13.-
   4 H+ + NADPH + O2 + 3 SAH + fluvastatin -> H2O2 + NADP+ + 3 SAM + N-desisopropyl-fluvastatin  (endoplasmic reticulum)
   Genes: CYP2C9
   Evidence: PMID 10064574, 11368292, 8104114, 9804052 Closed in the default model.

199. glucuronidation of fluvastatin (MAR12720)
   UDP-glucuronate + fluvastatin -> H+ + UDP + fluvstatin-glucuronide  (endoplasmic reticulum)
   Evidence: PMID 15801541, 11950779, 8104114 Closed in the default model.

200. spontaneous conversion of glucuronide to trans-lactone-fluvastatin in hepatocytes (MAR12857)
   fluvstatin-glucuronide -> glucuronate + trans-lactone-fluvastatin  (endoplasmic reticulum)
   Evidence: PMID 15801541, 11950779, 8104114 Closed in the default model.

201. hydrolysis of lactone to fluvastatin in hepatocytes (MAR12724)
   H2O + trans-lactone-fluvastatin -> fluvastatin  (endoplasmic reticulum)
   Evidence: PMID 15801541, 11950779, 8104114 Closed in the default model.

202. TLACFVSitr (MAR12984)
   trans-lactone-fluvastatin [endoplasmic reticulum] -> trans-lactone-fluvastatin [cytosol] Closed in the default model.

203. exit of trans-lactone-fluvastatin into hepatic vein for excretion in urine (MAR12858)
   trans-lactone-fluvastatin [cytosol] -> trans-lactone-fluvastatin [extracellular]
   Evidence: PMID 8104114, 11368292 Closed in the default model.

204. conversion of lactone to acid form of atorvastatin in hepatocytes (MAR12511), EC 3.1.1.2
   H2O + atorvastatin-lactone -> H+ + atorvastatin-acid  (cytosol)
   Genes: PON3
   Evidence: PMID 11038166, 14531725, 11950779 Closed in the default model.

205. passive diffusion of atorvastatin into enterocytes (MAR12513)
   atorvastatin-acid [extracellular] <-> atorvastatin-acid [cytosol]
   Evidence: PMID 21710988, 14531725

206. efflux of atorvastatin acid by P-gp from the enterocytes into lumen (MAR12514), EC 3.6.3.44
   ATP [cytosol] + H2O [cytosol] + atorvastatin-acid [cytosol] -> ADP [cytosol] + H+ [cytosol] + Pi [cytosol] + atorvastatin-acid [extracellular]
   Genes: ABCB1
   Evidence: PMID 10751037, 15616150 Closed in the default model.

207. uptake of atorvastatin by enterocytes by MCT1 (MAR12509)
   H+ [extracellular] + atorvastatin-acid [extracellular] -> H+ [cytosol] + atorvastatin-acid [cytosol]
   Genes: SLC16A1
   Evidence: PMID 10751037, 14695265, 9639576 Closed in the default model.

208. lactonization of atorvastatin in hepatocytes (MAR12520)
   ATP + atorvastatin-acid -> AMP + PPi + atorvastatin-lactone  (cytosol)
   Evidence: PMID 11038166, 14531725, 11950779 Closed in the default model.

209. efflux of atorvastatin lactone by P-gp from the enterocytes into lumen (MAR12523), EC 3.6.3.44
   ATP [cytosol] + H2O [cytosol] + atorvastatin-lactone [cytosol] -> ADP [cytosol] + H+ [cytosol] + Pi [cytosol] + atorvastatin-lactone [extracellular]
   Genes: ABCB1
   Evidence: PMID 15616150 Closed in the default model.

210. passive diffusion of atorvastatin lactone into hepatocytes (MAR12522)
   atorvastatin-lactone [extracellular] -> atorvastatin-lactone [cytosol]
   Evidence: PMID 21710988, 14531725 Closed in the default model.

211. ATVLACitr (MAR13010)
   atorvastatin-lactone [cytosol] <-> atorvastatin-lactone [endoplasmic reticulum]

212. oxidation of atorvastatin lactone to 2-hydroxy-atorvastatin-lactone in hepatocytes (MAR12349), EC 1.14.13.-, 1.14.14.1
   H+ + NADPH + O2 + atorvastatin-lactone -> H2O + NADP+ + 2-hydroxy-atorvastatin-lactone / ortho-hydroxy-atorvastatin lactone  (endoplasmic reticulum)
   Genes: CYP3A5 or CYP3A4
   Evidence: PMID 14531725, 9804052, 12036392, 15998357, 16388406, 18720283

213. glucuronidation of 2-hydroxy-atorvastatin-lactone in hepatocytes (MAR12347), EC 2.4.1.17
   UDP-glucuronate + 2-hydroxy-atorvastatin-lactone / ortho-hydroxy-atorvastatin lactone -> H+ + UDP + 2-hydroxy-atorvastatin-lactone-glucuronide  (endoplasmic reticulum)
   Genes: UGT1A3 or UGT1A4
   Evidence: PMID 17470524, 16258024

214. 2HATVLACGLUCitr (MAR12885)
   2-hydroxy-atorvastatin-lactone-glucuronide [endoplasmic reticulum] <-> 2-hydroxy-atorvastatin-lactone-glucuronide [cytosol]

215. efflux of 2-hydroxy-atorvastatin-lactone-glucuronide into bile (MAR12348)
   ATP [cytosol] + H2O [cytosol] + 2-hydroxy-atorvastatin-lactone-glucuronide [cytosol] -> ADP [cytosol] + H+ [cytosol] + Pi [cytosol] + 2-hydroxy-atorvastatin-lactone-glucuronide [extracellular]
   Genes: ABCC2 or ABCB1
   Evidence: PMID 17470524, 16258024

216. oxidation of atorvastatin lactone to 4-hydroxy-atorvastatin-lactone in hepatocytes (MAR12397), EC 1.14.13.-, 1.14.14.1
   H+ + NADPH + O2 + atorvastatin-lactone -> H2O + NADP+ + 4-hydroxy-atorvastatin-lactone / para-hydroxy-atorvastatin lactone  (endoplasmic reticulum)
   Genes: CYP3A5 or CYP3A4
   Evidence: PMID 14531725, 9804052, 12036392, 15998357, 16388406, 18720283

217. 4HATVLACitr (MAR12905)
   4-hydroxy-atorvastatin-lactone / para-hydroxy-atorvastatin lactone [endoplasmic reticulum] <-> 4-hydroxy-atorvastatin-lactone / para-hydroxy-atorvastatin lactone [cytosol]

218. conversion of 4-hydroxy-atorvastatin-lactone to its acid form in hepatocytes (MAR12393), EC 3.1.1.2
   H2O + 4-hydroxy-atorvastatin-lactone / para-hydroxy-atorvastatin lactone -> H+ + 4-hydroxy-atorvastatin-acid / para-hydroxy-atorvastatin acid  (cytosol)
   Genes: PON3
   Evidence: PMID 11038166, 14531725, 11950779 Closed in the default model.

219. efflux of 4-hydroxy-atorvastatin-acid into bile (MAR12394)
   ATP [cytosol] + H2O [cytosol] + 4-hydroxy-atorvastatin-acid / para-hydroxy-atorvastatin acid [cytosol] -> ADP [cytosol] + H+ [cytosol] + Pi [cytosol] + 4-hydroxy-atorvastatin-acid / para-hydroxy-atorvastatin acid [extracellular]
   Genes: ABCC2 or ABCB1
   Evidence: PMID 17470524, 16258024 Closed in the default model.

220. efflux of 4-hydroxy-atorvastatin-acid into portal blood (MAR12395)
   4-hydroxy-atorvastatin-acid / para-hydroxy-atorvastatin acid [cytosol] <-> 4-hydroxy-atorvastatin-acid / para-hydroxy-atorvastatin acid [extracellular]
   Evidence: PMID 14531725, 9804052, 12036392, 18720283

221. conversion of 4-hydroxy-atorvastatin-lactone to its acid form in hepatocytes (MAR12398)
   ATP + 4-hydroxy-atorvastatin-acid / para-hydroxy-atorvastatin acid -> AMP + PPi + 4-hydroxy-atorvastatin-lactone / para-hydroxy-atorvastatin lactone  (cytosol)
   Evidence: PMID 11038166, 14531725, 11950779 Closed in the default model.

222. efflux of 4-hydroxy-atorvastatin-lactone into bile (MAR12399)
   ATP [cytosol] + H2O [cytosol] + 4-hydroxy-atorvastatin-lactone / para-hydroxy-atorvastatin lactone [cytosol] -> ADP [cytosol] + H+ [cytosol] + Pi [cytosol] + 4-hydroxy-atorvastatin-lactone / para-hydroxy-atorvastatin lactone [extracellular]
   Genes: ABCC2 or ABCB1
   Evidence: PMID 17470524, 16258024 Closed in the default model.

223. efflux of 4-hydroxy-atorvastatin-lactone into portal blood (MAR12400)
   4-hydroxy-atorvastatin-lactone / para-hydroxy-atorvastatin lactone [cytosol] -> 4-hydroxy-atorvastatin-lactone / para-hydroxy-atorvastatin lactone [extracellular]
   Evidence: PMID 14531725, 9804052, 12036392, 18720283 Closed in the default model.

224. glucuronidation of atorvastatin lactone to atorvastain lactone ether glucuronide (G3) in hepatocytes (MAR12517), EC 2.4.1.17
   UDP-glucuronate + atorvastatin-lactone -> H+ + UDP + atorvastatin-lactone-ether-glucuronide / G3  (endoplasmic reticulum)
   Genes: UGT2B7 or UGT1A1 or UGT1A8 or UGT1A3 or UGT1A4
   Evidence: PMID 17470524 Closed in the default model.

225. spontaneous conversion of atorvastain lactone ether glucuronide (G3) to atorvastatin-lactone in hepatocytes (MAR12521)
   H2O + atorvastatin-lactone-ether-glucuronide / G3 -> glucuronate + atorvastatin-lactone  (endoplasmic reticulum)
   Evidence: PMID 17470524 Closed in the default model.

226. ATVACIDitr (MAR13009)
   atorvastatin-acid [cytosol] -> atorvastatin-acid [endoplasmic reticulum] Closed in the default model.

227. oxidation of atorvastatin acid to 2-hydroxy-atorvastatin-acid in hepatocytes (MAR12342), EC 1.14.13.-, 1.14.14.1
   H+ + NADPH + O2 + atorvastatin-acid -> H2O + NADP+ + 2-hydroxy-atorvastatin-acid / ortho-hydroxy-atorvastatin acid  (endoplasmic reticulum)
   Genes: CYP3A5 or CYP2C8 or CYP3A4
   Evidence: PMID 14531725, 9804052, 12036392, 15998357, 16388406, 18720283 Closed in the default model.

228. glucuronidation of 2-hydroxy-atorvastatin-acid in hepatocytes (MAR12340), EC 2.4.1.17
   UDP-glucuronate + 2-hydroxy-atorvastatin-acid / ortho-hydroxy-atorvastatin acid -> UDP + 2-hydroxy-atorvastatin-acyl-glucuronide  (endoplasmic reticulum)
   Genes: UGT1A3 or UGT1A4
   Evidence: PMID 17470524, 16258024 Closed in the default model.

229. 2HATVACIDGLUCitr (MAR12884)
   2-hydroxy-atorvastatin-acyl-glucuronide [endoplasmic reticulum] -> 2-hydroxy-atorvastatin-acyl-glucuronide [cytosol] Closed in the default model.

230. efflux of 2-hydroxy-atorvastatin-acyl-glucuronide into bile (MAR12341)
   ATP [cytosol] + H2O [cytosol] + 2-hydroxy-atorvastatin-acyl-glucuronide [cytosol] -> ADP [cytosol] + H+ [cytosol] + Pi [cytosol] + 2-hydroxy-atorvastatin-acyl-glucuronide [extracellular]
   Genes: ABCC2 or ABCB1
   Evidence: PMID 17470524, 16258024 Closed in the default model.

231. 2HATVACIDitr (MAR13026)
   2-hydroxy-atorvastatin-acid / ortho-hydroxy-atorvastatin acid [endoplasmic reticulum] -> 2-hydroxy-atorvastatin-acid / ortho-hydroxy-atorvastatin acid [cytosol] Closed in the default model.

232. conversion of 2-hydroxy-atorvastatin-acid to its lactone form in hepatocytes (MAR12339)
   ATP + 2-hydroxy-atorvastatin-acid / ortho-hydroxy-atorvastatin acid -> AMP + PPi + 2-hydroxy-atorvastatin-lactone / ortho-hydroxy-atorvastatin lactone  (cytosol)
   Evidence: PMID 11038166, 14531725, 11950779 Closed in the default model.

233. conversion of 2-hydroxy-atorvastatin-lactone to its acid form in hepatocytes (MAR12343), EC 3.1.1.2
   H2O + 2-hydroxy-atorvastatin-lactone / ortho-hydroxy-atorvastatin lactone -> H+ + 2-hydroxy-atorvastatin-acid / ortho-hydroxy-atorvastatin acid  (cytosol)
   Genes: PON3
   Evidence: PMID 11038166, 14531725, 11950779 Closed in the default model.

234. efflux of 2-hydroxy-atorvastatin-acid into bile (MAR12344)
   ATP [cytosol] + H2O [cytosol] + 2-hydroxy-atorvastatin-acid / ortho-hydroxy-atorvastatin acid [cytosol] -> ADP [cytosol] + H+ [cytosol] + Pi [cytosol] + 2-hydroxy-atorvastatin-acid / ortho-hydroxy-atorvastatin acid [extracellular]
   Genes: ABCC2 or ABCB1
   Evidence: PMID 17470524, 16258024 Closed in the default model.

235. efflux of 2-hydroxy-atorvastatin-acid into portal blood (MAR12345)
   2-hydroxy-atorvastatin-acid / ortho-hydroxy-atorvastatin acid [cytosol] <-> 2-hydroxy-atorvastatin-acid / ortho-hydroxy-atorvastatin acid [extracellular]
   Evidence: PMID 14531725, 9804052, 12036392, 18720283

236. efflux of 2-hydroxy-atorvastatin-lactone into bile (MAR12350)
   ATP [cytosol] + H2O [cytosol] + 2-hydroxy-atorvastatin-lactone / ortho-hydroxy-atorvastatin lactone [cytosol] -> ADP [cytosol] + H+ [cytosol] + Pi [cytosol] + 2-hydroxy-atorvastatin-lactone / ortho-hydroxy-atorvastatin lactone [extracellular]
   Genes: ABCC2 or ABCB1
   Evidence: PMID 17470524, 16258024 Closed in the default model.

237. efflux of 2-hydroxy-atorvastatin-lactone into portal blood (MAR12351)
   2-hydroxy-atorvastatin-lactone / ortho-hydroxy-atorvastatin lactone [cytosol] <-> 2-hydroxy-atorvastatin-lactone / ortho-hydroxy-atorvastatin lactone [extracellular]
   Evidence: PMID 14531725, 9804052, 12036392, 18720283

238. oxidation of atorvastatin acid to 4-hydroxy-atorvastatin-acid in hepatocytes (MAR12392), EC 1.14.13.-, 1.14.14.1
   H+ + NADPH + O2 + atorvastatin-acid -> H2O + NADP+ + 4-hydroxy-atorvastatin-acid / para-hydroxy-atorvastatin acid  (endoplasmic reticulum)
   Genes: CYP3A5 or CYP2C8 or CYP3A4
   Evidence: PMID 14531725, 9804052, 12036392, 15998357, 16388406, 18720283 Closed in the default model.

239. 4HATVACIDitr (MAR12904)
   4-hydroxy-atorvastatin-acid / para-hydroxy-atorvastatin acid [endoplasmic reticulum] -> 4-hydroxy-atorvastatin-acid / para-hydroxy-atorvastatin acid [cytosol] Closed in the default model.

240. glucuronidation of atorvastatin to atorvastatin acyl glucuronide (G2) in hepatocytes (MAR12515), EC 2.4.1.17
   UDP-glucuronate + atorvastatin-acid -> UDP + atorvastatin-acyl-glucuronide / G2  (endoplasmic reticulum)
   Genes: UGT2B7 or UGT1A1 or UGT1A8 or UGT1A3 or UGT1A4
   Evidence: PMID 17470524 Closed in the default model.

241. spontaneous conversion of glucuronide (G2) to lactone form of atorvastatin (MAR12519)
   atorvastatin-acyl-glucuronide / G2 -> glucuronate + atorvastatin-lactone  (endoplasmic reticulum)
   Evidence: PMID 17470524 Closed in the default model.

242. glucuronidation of atorvastatin to atorvastatin ether glucuronide (G1) in hepatocytes (MAR12516), EC 2.4.1.17
   2 UDP-glucuronate + atorvastatin-acid -> 2 H+ + 2 UDP + atorvastatin-ether-glucuronide -G1  (endoplasmic reticulum)
   Genes: UGT1A9 or UGT1A3 or UGT1A4
   Evidence: PMID 17470524 Closed in the default model.

243. spontaneous conversion of atorvastatin ether glucuronide (G1) to atorvastatin-acid (MAR12512)
   2 H2O + atorvastatin-ether-glucuronide -G1 -> 2 glucuronate + atorvastatin-acid  (endoplasmic reticulum)
   Evidence: PMID 17470524 Closed in the default model.

244. exit of rosuvastatin into hepatic vein (MAR12834)
   rosuvastatin [cytosol] -> rosuvastatin [extracellular]
   Evidence: PMID 11256847, 14693307 Closed in the default model.

245. RSVitr (MAR13018)
   rosuvastatin [cytosol] -> rosuvastatin [endoplasmic reticulum] Closed in the default model.

246. demethylation of rosuvastatin in hepatocytes (MAR12792), EC 1.14.13.-
   H+ + NADPH + O2 + 2 SAH + rosuvastatin -> H2O2 + NADP+ + 2 SAM + N-desmethyl-rosuvastatin  (endoplasmic reticulum)
   Genes: CYP2C9 or CYP2C19
   Evidence: PMID 14693307, 11256847, 22108655 Closed in the default model.

247. glucuronidation of rosuvastatin in hepatocytes (MAR12829)
   2 UDP-glucuronate + rosuvastatin -> 2 UDP + rosuvastatin-glucuronide  (endoplasmic reticulum)
   Evidence: PMID 14693307, 11256847, 22108655 Closed in the default model.

248. spontaneous conversion to rosuvastatin-5S-lactone in hepatocytes (MAR12830)
   rosuvastatin-glucuronide -> 2 glucuronate + rosuvastatin-5S-lactone  (endoplasmic reticulum)
   Evidence: PMID 14693307, 11256847, 22108655, 11950779, 15801541 Closed in the default model.

249. beta-glucuronidase of rosuvastatin-glucuronide in hepatocytes (MAR12833)
   2 H2O + rosuvastatin-glucuronide -> 2 glucuronate + 2 H+ + rosuvastatin  (endoplasmic reticulum)
   Evidence: PMID 14693307, 11256847, 22108655, 11950779, 15801541 Closed in the default model.

250. efflux of thiomethyl-sulphoxide-acetaminophen-glucuronide into hepatic vein (MAR12872)
   ATP [cytosol] + H2O [cytosol] + thiomethyl-sulphoxide-acetaminophen-glucuronide [cytosol] -> ADP [cytosol] + H+ [cytosol] + Pi [cytosol] + thiomethyl-sulphoxide-acetaminophen-glucuronide [extracellular]
   Evidence: PMID 1026559, 11215692 Closed in the default model.

251. 3ISPVSitr (MAR12900)
   3-alpha-iso-pravastatin [endoplasmic reticulum] -> 3-alpha-iso-pravastatin [cytosol] Closed in the default model.

252. 3OHACMPitr (MAR12902)
   3-hydroxy-acetaminophen [cytosol] -> 3-hydroxy-acetaminophen [endoplasmic reticulum] Closed in the default model.

253. 5OHFVSGLUitr (MAR12911)
   5-hydroxy-fluvastatin-glucuronide [cytosol] -> 5-hydroxy-fluvastatin-glucuronide [endoplasmic reticulum] Closed in the default model.

254. 6CSMVitr (MAR12914)
   6'-beta-carboxy-simvastatin-lactone form [cytosol] -> 6'-beta-carboxy-simvastatin-lactone form [endoplasmic reticulum] Closed in the default model.

255. 6HMSMVitr (MAR12917)
   6'-beta-hydroxy-methyl-simvastatin-lactone form [cytosol] -> 6'-beta-hydroxy-methyl-simvastatin-lactone form [endoplasmic reticulum] Closed in the default model.

256. 6OHFVSitr (MAR12921)
   6-hydroxy-fluvastatin [cytosol] -> 6-hydroxy-fluvastatin [endoplasmic reticulum] Closed in the default model.

257. 6OHFVSGLUitr (MAR12922)
   6-hydroxy-fluvastatin-glucuronide [cytosol] -> 6-hydroxy-fluvastatin-glucuronide [endoplasmic reticulum] Closed in the default model.

258. AM1ACCSitr (MAR12929)
   AM1Ac (cyclosporine) [cytosol] -> AM1Ac (cyclosporine) [endoplasmic reticulum] Closed in the default model.

259. AM1CGLCitr (MAR12933)
   AM1c-glucuronide (cyclosporine) [cytosol] -> AM1c-glucuronide (cyclosporine) [endoplasmic reticulum] Closed in the default model.

260. CARIBUPGLU_Sitr (MAR12937)
   S-carboxy ibuprofen glucuronide [cytosol] -> S-carboxy ibuprofen glucuronide [endoplasmic reticulum] Closed in the default model.

261. CRVSM31itr (MAR12942)
   cerivastatin-M31 [cytosol] -> cerivastatin-M31 [endoplasmic reticulum] Closed in the default model.

262. DEOXFVSitx (MAR12944)
   deoxy-fluvastatin-dinor [cytosol] -> deoxy-fluvastatin-dinor [peroxisome] Closed in the default model.

263. DESFVSitr (MAR12945)
   N-desisopropyl-fluvastatin [cytosol] -> N-desisopropyl-fluvastatin [endoplasmic reticulum] Closed in the default model.

264. EPOXTACitr (MAR12947)
   31-O-Desmethyl,19-Hydroxy,37, 39-Epoxy-tacrolimus [cytosol] -> 31-O-Desmethyl,19-Hydroxy,37, 39-Epoxy-tacrolimus [endoplasmic reticulum] Closed in the default model.

265. FVSTETitr (MAR12950)
   des-isopropyl-dihydro-fluvastatin-tetranor [cytosol] -> des-isopropyl-dihydro-fluvastatin-tetranor [endoplasmic reticulum] Closed in the default model.

266. glucuronidation of des-isopropyl-dihydro-fluvastatin-tetranor (MAR12721)
   UDP-glucuronate + des-isopropyl-dihydro-fluvastatin-tetranor -> H+ + UDP + des-isopropyl-dihydro-fluvastatin-tetranor-glucuronide  (endoplasmic reticulum)
   Evidence: PMID 8104114 Closed in the default model.

267. FVSTETGLUitr (MAR12951)
   des-isopropyl-dihydro-fluvastatin-tetranor-glucuronide [cytosol] -> des-isopropyl-dihydro-fluvastatin-tetranor-glucuronide [endoplasmic reticulum] Closed in the default model.

268. GLC3MEACPitr (MAR12952)
   glucuronide-conjugate of 3-methoxy-acetaminophen [cytosol] -> glucuronide-conjugate of 3-methoxy-acetaminophen [endoplasmic reticulum] Closed in the default model.

269. GTACMPitr (MAR12954)
   glucuronide-thiomethyl-acetaminophen conjugate [cytosol] -> glucuronide-thiomethyl-acetaminophen conjugate [endoplasmic reticulum] Closed in the default model.

270. LSTN1GLUCitr (MAR12958)
   Losartan-N1-glucuronide [cytosol] -> Losartan-N1-glucuronide [endoplasmic reticulum] Closed in the default model.

271. LSTNM1itr (MAR12960)
   Losartan-M1 [cytosol] -> Losartan-M1 [endoplasmic reticulum] Closed in the default model.

272. LSTNM2itr (MAR12961)
   Losartan-M2 [cytosol] -> Losartan-M2 [endoplasmic reticulum] Closed in the default model.

273. LSTNM4itr (MAR12962)
   Losartan-M4 (glucuronide derivative) [cytosol] -> Losartan-M4 (glucuronide derivative) [endoplasmic reticulum] Closed in the default model.

274. LSTNM5itr (MAR12963)
   Losartan-M5 [cytosol] -> Losartan-M5 [endoplasmic reticulum] Closed in the default model.

275. NDERSVitr (MAR12970)
   N-desmethyl-rosuvastatin [cytosol] -> N-desmethyl-rosuvastatin [endoplasmic reticulum] Closed in the default model.

276. PTVSTM3itr (MAR12978)
   pitavastatin-M3 [cytosol] -> pitavastatin-M3 [endoplasmic reticulum] Closed in the default model.

277. RSVLACitr (MAR12981)
   rosuvastatin-5S-lactone [cytosol] -> rosuvastatin-5S-lactone [endoplasmic reticulum] Closed in the default model.

278. TMDM3itr (MAR12988)
   Torasemide-M3 [cytosol] -> Torasemide-M3 [endoplasmic reticulum] Closed in the default model.

279. TMDM5itr (MAR12989)
   Torasemide-M5 [cytosol] -> Torasemide-M5 [endoplasmic reticulum] Closed in the default model.

280. TSACMGLUCitr (MAR12990)
   thiomethyl-sulphoxide-acetaminophen-glucuronide [cytosol] -> thiomethyl-sulphoxide-acetaminophen-glucuronide [endoplasmic reticulum] Closed in the default model.

281. H2O2itr (MAR13002)
   H2O2 [endoplasmic reticulum] -> H2O2 [cytosol]
   MetaNetX MNXR98640 Closed in the default model.

282. UDPRIBc (MAR13003)
   H2O + NAD+ + UDP-glucuronate -> CO2 + NADH + udp-ribose  (cytosol) Closed in the default model.

283. PAPSitr (MAR13005)
   PAPS [endoplasmic reticulum] -> PAPS [cytosol] Closed in the default model.

284. sulphation of acetaminophen in hepatocytes (MAR12468), EC 2.8.2.1
   PAPS + acetaminophen/paracetamol -> H+ + PAP + sulphate-conjugate-acetaminophen  (cytosol)
   Genes: SULT1A1
   Evidence: PMID 2088871, 11535246, 9194521, 11215692 Closed in the default model.

285. efflux of acetaminophen-sulphate into hepatic vein (MAR12850)
   ATP [cytosol] + H2O [cytosol] + sulphate-conjugate-acetaminophen [cytosol] -> ADP [cytosol] + H+ [cytosol] + Pi [cytosol] + sulphate-conjugate-acetaminophen [extracellular]
   Genes: ABCC3 or ABCC4
   Evidence: PMID 17640958 Closed in the default model.

286. conjugation of cyclosporine with sulphate for excretion in hepatocytes (MAR12552)
   PAPS + cyclosporine -> H+ + PAP + cyclosporine-sulphate  (cytosol)
   Evidence: PMID 8361996 Closed in the default model.